One subsystem of AGORA2 Staphylococcus aureus subsp aureus C427, a genome-scale metabolic model of Staphylococcus aureus subsp aureus C427, version 2.01: 8 reactions and 9 genes.

1. L-alanine dehydrogenase, EC 1.4.1.1
   L-alanine + H2O + NAD+ => H+ + NADH + Ammonium + Pyruvate  (cytosol)
   Genes: 585151.3.921.peg or 585151.3.1366.peg

2. Alanine Racemase, EC 5.1.1.1
   L-alanine <=> D-alanine  (cytosol)
   Genes: 585151.3.1781.peg

3. D-alanine--D-alanine ligase (EC 6.3.2.4)
   2 D-alanine + ATP => ADP + D-Alanyl-D-alanine + H+ + phosphate  (cytosol)

4. Argininosuccinate Lyase, EC 4.3.2.1
   N(omega)-(L-Arginino)succinate <=> L-arginine + Fumarate  (cytosol)
   Genes: 585151.3.1601_25.peg or 585151.3.493_26.peg

5. Argininosuccinate Synthase, EC 6.3.4.5
   L-aspartate + ATP + L-citrulline => AMP + N(omega)-(L-Arginino)succinate + H+ + Diphosphate  (cytosol)
   Genes: 585151.3.494_23.peg

6. Asparagine Synthase (Glutamine-Hydrolysing), EC 6.3.5.4
   L-aspartate + ATP + L-glutamine + H2O => AMP + L-asparagine + L-glutamate + H+ + Diphosphate  (cytosol)

7. L-Asparagine Amidohydrolase / Cyanoamino Acid Metabolism / Nitrogen Metabolism Ec:3.5.1.1 Ec:3.5.1.38
   L-asparagine + H2O => L-aspartate + Ammonium  (cytosol)
   Genes: 585151.3.1407_15.peg

8. Aspartate Transaminase, EC 2.6.1.1
   2-Oxoglutarate + L-aspartate <=> L-glutamate + Oxaloacetate  (cytosol)
   Genes: 585151.3.1641.peg or 585151.3.2501.peg

Subsystem: Alanine and aspartate metabolism